GCF_001425355 (apachecolab/GEM-Generation-Pipeline): Butanoate metabolism
Organism: an organism or community that the file does not name
15 reactions and 20 genes.
The model file names no subsystems; reactions are grouped by the subsystem or pathway that their identifiers have in BiGG, VMH, KEGG or MetaCyc, so a group may be only a fragment of its pathway.

1. Alcohol dehydrogenase (butanol) NADP depnedent, EC 1.1.1.-, 1.1.1.1, 1.1.1.188, 1.1.1.2, 1.1.1.21
   Butanol + NADP+ → Butanal + H+ + NADPH  (cytosol)
   Genes: WP_055983589.1

2. Butanol synthase, EC 1.1.1.-
   Butanal + H+ + NADH ⇌ 1-Butanol + NAD+  (cytosol)
   Genes: WP_055979266.1 or WP_055979318.1 or WP_055980673.1 or WP_055988409.1 or WP_157844695.1

3. Butanol synthase (NADPH), EC 1.1.1.-, 1.1.1.1, 1.1.1.188, 1.1.1.2, 1.1.1.21
   Butanal + H+ + NADPH → 1-Butanol + NADP+  (cytosol)

4. 3-HYDROXYBUTYRATE-DEHYDROGENASE-RXN, EC 1.1.1.30
   (R)-3-Hydroxybutanoate + NAD+ ⇌ Acetoacetate + H+ + NADH  (cytosol)
   Genes: WP_055988072.1

5. R R  butanediol dehydrogenase, EC 1.1.1.4
   R R 2 3 Butanediol + NAD+ ⇌ R Acetoin + H+ + NADH  (cytosol)
   Genes: WP_055979128.1 or WP_055982001.1

6. Acetoin dehydrogenase, EC 1.1.1.303
   R Acetoin + NAD+ → Diacetyl + H+ + NADH  (cytosol)
   Genes: WP_055979793.1 or WP_055988296.1

7. ACTD_1
   Diacetyl + NADH + H+ → R Acetoin + NAD+  (cytosol)
   Genes: WP_055985801.1

8. Acetoin dehydrogenase
   R Acetoin + NADP+ → Diacetyl + H+ + NADPH  (cytosol)
   Genes: WP_055979793.1 or WP_055988296.1

9. SAOR
   Diacetyl + NADH + H+ → S-acetoin + NAD+  (cytosol)
   Genes: WP_055985801.1

10. AAAN
   Acetaldehyde + Acetyl-CoA + H+ + NADH ⇌ S-acetoin + CoA + NAD+  (cytosol)
   Genes: WP_055984472.1

11. 3-Hydroxybutanoyl-CoA:NADP+ oxidoreductase, EC 1.1.1.157, 1.1.1.35
   Acetoacetyl-CoA + H+ + NADPH ⇌ (S)-3-Hydroxybutanoyl-CoA + NADP+  (cytosol)
   Genes: WP_055988521.1 or WP_185113782.1

12. HCO3 equilibration reaction, EC 4.2.1.1
   CO2 + H2O ⇌ H+ + Bicarbonate  (cytosol)
   Genes: WP_055985069.1 or WP_055985075.1 (can also be spontaneous)

13. HMGL_2
   Hydroxymethylglutaryl CoA → Acetoacetate + Acetyl-CoA  (cytosol)
   Genes: WP_055988519.1 or WP_055988553.1

14. T2ECR
   Crotonoyl-CoA + H+ + NADPH → Butanoyl-CoA + NADP+  (cytosol)
   Genes: WP_055983382.1

15. VACOAI_2
   4 H+ + Vinylacetyl-CoA ⇌ Crotonyl-CoA  (cytosol)

Genes: WP_055984472.1, WP_055979793.1, WP_055988296.1, WP_055985801.1, WP_055983589.1, WP_055988072.1, WP_055979128.1, WP_055982001.1, WP_055979266.1, WP_055979318.1, WP_055980673.1, WP_055988409.1, WP_157844695.1, WP_055988521.1, WP_185113782.1, WP_055985069.1, WP_055985075.1, WP_055988519.1, WP_055988553.1, WP_055983382.1